One subsystem of Path2Models BMID000000142212, a genome-scale metabolic model of Staphylococcus aureus subsp. aureus 11819-97: 13 reactions and 10 genes.
The model assigns no subsystems; reactions are grouped by the KEGG pathway of their KEGG reaction, so a group may be only a fragment of its pathway. Arrows are two-way because the pipeline did not curate directions.

1. 4-(2-carboxyphenyl)-4-oxobutanoyl-CoA dehydratase (cyclizing), EC 4.1.3.36
   H2O + 1,4-dihydroxy-2-naphthoyl-CoA(4-) <-> H(+) + 4-(2'-carboxyphenyl)-4-oxobutyryl-CoA  (intracellular)
   Genes: MS7_1003

2. O-Succinylbenzoate:CoA ligase (AMP-forming), EC 6.2.1.26
   diphosphate(3-) + AMP + 4-(2'-carboxyphenyl)-4-oxobutyryl-CoA <-> CoA + 2-succinatobenzoate + ATP  (intracellular)
   Genes: MS7_1795

3. (1R,6R)-6-hydroxy-2-succinylcyclohexa-2,4-diene-1-carboxylate hydrolyase (2-succinylbenzoate-forming), EC 4.2.1.113
   2-succinatobenzoate + H2O <-> (1R,6R)-2-(3-carboxylatopropanoyl)-6-hydroxycyclohexa-2,4-diene-1-carboxylate  (intracellular)
   Genes: MS7_1794

4. 2-succinyl-6-hydroxy-2,4-cyclohexadiene-1-carboxylate synthase, EC 4.2.99.20
   (1R,6R)-2-(3-carboxylatopropanoyl)-6-hydroxycyclohexa-2,4-diene-1-carboxylate + pyruvate <-> 2-succinyl-5-enolpyruvyl-6-hydroxy-3-cyclohexene-1-carboxylate  (intracellular)
   Genes: MS7_1002

5. 2-succinyl-5-enolpyruvyl-6-hydroxy-3-cyclohexene-1-carboxylate synthase, EC 2.2.1.9
   H(+) + 2-oxoglutarate + isochorismate(2-) <-> CO(2) + 2-succinyl-5-enolpyruvyl-6-hydroxy-3-cyclohexene-1-carboxylate  (intracellular)
   Genes: MS7_1001

6. all-trans-polyprenyl diphosphate:1,4-dihydroxy-2-naphthoate polyprenyltransferase, EC 2.5.1.74
   1,4-dihydroxy-2-naphthoate + all-trans-Octaprenyl diphosphate <-> diphosphate(3-) + CO(2) + 2-Demethylmenaquinone  (intracellular)
   Genes: MS7_0999

7. S-adenosyl-L-methione:demethylmenaquinone methyltransferase, EC 2.1.1.163
   H(+) + S-adenosyl-L-homocysteine + Menaquinone <-> S-adenosyl-L-methionine + 2-Demethylmenaquinone  (intracellular)
   Genes: MS7_1425

8. R06859, EC 2.1.1.163
   H(+) + Phylloquinone + S-adenosyl-L-homocysteine <-> S-adenosyl-L-methionine + demethylphylloquinone  (intracellular)
   Genes: MS7_1425

9. R06858, EC 2.5.1.-
   1,4-dihydroxy-2-naphthoate + Phytyl diphosphate <-> diphosphate(3-) + CO(2) + demethylphylloquinone  (intracellular)
   Genes: MS7_0999

10. R08774, EC 2.1.1.201
   S-adenosyl-L-homocysteine + 2-Polyprenyl-3-methyl-6-methoxy-1,4-benzoquinone <-> S-adenosyl-L-methionine + 2-Polyprenyl-6-methoxy-1,4-benzoquinone  (intracellular)
   Genes: MS7_1425

11. methyltransferase, EC 2.1.1.163, 2.1.1.201
   H(+) + S-adenosyl-L-homocysteine + 2-Octaprenyl-3-methyl-6-methoxy-1,4-benzoquinone <-> S-adenosyl-L-methionine + 6-methoxy-2-octaprenyl-1,4-benzoquinone  (intracellular)
   Genes: MS7_1425

12. chorismate hydroxymutase, EC 5.4.4.2, 5.4.99.6
   chorismate(2-) <-> isochorismate(2-)  (intracellular)
   Genes: MS7_1000

13. L-tyrosine:2-oxoglutarate aminotransferase, EC 2.6.1.1, 2.6.1.5, 2.6.1.57, 2.6.1.9
   2-oxoglutarate + L-tyrosine zwitterion <-> 3-(4-hydroxyphenyl)pyruvate + L-glutamate  (intracellular)
   Genes: MS7_0775 or MS7_2682

Genes: MS7_1002, MS7_1003, MS7_1795, MS7_1794, MS7_1001, MS7_1000, MS7_1425, MS7_0999, MS7_0775, MS7_2682

Subsystem: Ubiquinone and other terpenoid-quinone biosynthesis